# Benzoate degradation - Francisella tularensis subsp. holarctica F92
KEGG pathway fts00362
Organism: Francisella tularensis subsp. holarctica F92 (Prokaryotes > Bacteria > other Gammaproteobacteria > Francisella)
Derived from the reference map by orthology, which does not show that the pathway is active here.
Only part of this genome's gene assignments is listed here.
Class: Metabolism > Xenobiotics biodegradation and metabolism

Reactions
  3-Oxoadipyl-CoA => Succinyl-CoA + Acetyl-CoA. Succinyl-CoA + Acetyl-CoA <=> CoA + 3-Oxoadipyl-CoA (R00829, EC 2.3.1.16). Catalysed by acetyl-CoA acyltransferase: F92_03180.
  3-Oxopimeloyl-CoA => Glutaryl-CoA. 3-Oxopimeloyl-CoA + CoA <=> Glutaryl-CoA + Acetyl-CoA (R05586, EC 2.3.1.16). Catalysed by acetyl-CoA acyltransferase: F92_03180.
  Acetoacetyl-CoA => Acetyl-CoA. 2 Acetyl-CoA <=> CoA + Acetoacetyl-CoA (R00238, EC 2.3.1.16). Catalysed by acetyl-CoA acyltransferase: F92_03180.
